AGORA2 Salmonella enterica subsp enterica serovar Mississippi str 2010K 1406, a genome-scale metabolic model of Salmonella enterica subsp enterica serovar Mississippi str 2010K 1406: subsystems with one or two reactions

- 2-Chloro-cis,cis-muconate + proton <=> Hydrochloric Acid + trans-4-Carboxymethylenebut-2-en-4-olide in the cytosol. 2-chloro-2,5-dihydro-5-oxofuran-2-acetate lyase (decyclizing), encoded by WP_001129708.1.
- 2-Chloro-2,5-dihydro-5-oxofuran-2-acetate <=> 3-Chloro-cis,cis-muconate + proton in the cytosol. (2R)-2-chloro-2,5-dihydro-5-oxofuran-2-acetate lyase (ring-opening), encoded by WP_001129708.1.
Subsystem: Chlorocyclohexane and chlorobenzene degradation

- (Hydroxymethylphenyl)succinyl-CoA + Nicotinamide adenine dinucleotide <=> Benzoylsuccinyl-CoA + proton + Nicotinamide adenine dinucleotide - reduced in the cytosol. (3S)-3-Hydroxyacyl-CoA:NAD+ oxidoreductase, encoded by B389_RS0121690 or B389_RS0105720.
- 4-Methylmuconolactone <=> 3-Methylmuconolactone in the cytosol. 4-Carboxymethyl-4-methylbut-2-en-1,4-olide methylmutase, encoded by WP_000098737.1.
Subsystem: Toluene degradation

- 3-hydroxypropanoyl-CoA(4-) <=> Water + acryloyl-CoA(4-) in the cytosol. 3-Hydroxypropionyl-CoA hydro-lyase, encoded by (B389_RS0121690 or B389_RS0105720) or (WP_001069127.1 or B389_RS0120220).
Subsystem: Carbon fixation pathways in prokaryotes

- 8-[(1R,2R)-3-Oxo-2-{(Z)-pent-2-enyl}cyclopentyl]octanoate + Nicotinamide adenine dinucleotide phosphate <=> 9(S),13(S)-12-Oxo-PDA + proton + Nicotinamide adenine dinucleotide phosphate - reduced in the cytosol. 8-[(1R,2R)-3-oxo-2-{(Z)-pent-2-enyl}cyclopentyl]octanoate:NADP+ 4-oxidoreductase, encoded by WP_000814353.1.
Subsystem: alpha-Linolenic acid metabolism

- 2-Aminobut-2-enoate + Water <=> 2-Oxobutanoate + Ammonium in the cytosol. 2-Aminobut-2-enoate aminohydrolase (spontaneous), encoded by B389_RS0104540.
Subsystem: Glycine, serine and threonine metabolism

- (2-Aminoethyl)phosphonate + Pyruvate => L-alanine + Phosphonoacetaldehyde in the cytosol. 2 aminoethylphosphonate pyruvate transaminase (EC 2.6.1.37), encoded by B389_RS0111355.
Subsystem: Phosphonate and phosphinate metabolism

- Acyl coenzyme A + 1-Alkenylglycerophosphocholine <=> Choline plasmalogen + Coenzyme A + proton in the cytosol. Acyl-CoA:1-O-alk-1-enyl-glycero-3-phosphocholine 2-O-acyltransferase, encoded by WP_001213793.1.
Subsystem: Ether lipid metabolism

- Biuret + Water <=> Allophanate + Ammonium in the cytosol. biuret amidohydrolase, encoded by B389_RS0115980 or WP_000114987.1.
- Biuret + Water + proton <=> Carbon dioxide + Ammonium + Urea in the cytosol. Biuret amidohydrolase, encoded by B389_RS0115980 or WP_000114987.1.
Subsystem: Atrazine degradation

- Benzamide [extracellular space] <=> Benzamide [periplasm]. Benzamide diffusion extracellular to periplasm, no gene assigned.
Subsystem: Transport, extracellular

- cis-1,2-dihydroxycyclohexa-3,5-diene-1-carboxylate + Nicotinamide adenine dinucleotide => Catechol + Carbon dioxide + proton + Nicotinamide adenine dinucleotide - reduced in the cytosol. 1,2-dihydrodihydroxybenzoate dehydrogenase (EC 1.3.1.25), encoded by WP_000145524.1.
- 4-Carboxy-2-hydroxymuconate semialdehyde + Water <=> 4-Carboxy-2-oxo-4-pentenoate + Formate + proton in the cytosol. 4-Carboxy-2-hydroxymuconate semialdehyde Hydrolase, encoded by B389_RS0111700.
Subsystem: Benzoate degradation

- (3S)-Citryl-CoA <=> Acetyl-CoA + proton + Oxaloacetate in the cytosol. (3S)-citryl-CoA oxaloacetate-lyase (acetyl-CoA-forming), encoded by WP_000478657.1 or B389_RS0101725.
Subsystem: C5-branched dibasic acid metabolism

- Water + Isochorismate => 2,3-Dihydro-2,3-dihydroxybenzoate + Pyruvate in the cytosol. isochorismatase (EC 3.3.2.1), encoded by B389_RS0113395 or WP_001007166.1.
- 2,3-Dihydro-2,3-dihydroxybenzoate + Nicotinamide adenine dinucleotide <=> 2,3-Dihydroxybenzoate + proton + Nicotinamide adenine dinucleotide - reduced in the cytosol. 2,3-dihydro-2,3-dihydroxybenzoate dehydrogenase (EC 1.3.1.28), encoded by B389_RS0113390.
Subsystem: Biosynthesis of siderophore group nonribosomal peptides

- 2,6-Dihydroxypseudooxynicotine + Water <=> 2,6-Dihydroxypyridine + 4-Methylaminobutyrate + proton in the cytosol. 2,6-dihydroxypseudooxynicotine hydrolase, encoded by B389_RS0111700.
- 2,3-Dimethylmalate <=> Propionate + Pyruvate in the cytosol. 2,3-Dimethylmalate pyruvate-lyase, encoded by WP_000640013.1.
Subsystem: Nicotine degradation

- Flavin adenine dinucleotide oxidized + Water + trimethylamine => Flavin adenine dinucleotide reduced + proton + Trimethylamine N-oxide in the cytosol. NADH:trimethylamine-N-oxide oxidoreductase, irreversible, encoded by B389_RS0111995.
- 2 proton + Nicotinamide adenine dinucleotide - reduced + Trimethylamine N-oxide => Water + Nicotinamide adenine dinucleotide + trimethylamine in the cytosol. NADH:trimethylamine-N-oxide oxidorductase, irreversible, encoded by B389_RS0111995.
Subsystem: Primary amine metabolism

- L-Glutamyl-tRNA(Glu) + proton + Nicotinamide adenine dinucleotide phosphate - reduced => L-Glutamate 1-semialdehyde + Nicotinamide adenine dinucleotide phosphate + tRNA (Glu) in the cytosol. glutamyl-tRNA reductase (EC 1.2.1.70), encoded by WP_000173212.1 or B389_RS0121590.
- ATP + L-glutamate + tRNA (Glu) => AMP + L-Glutamyl-tRNA(Glu) + Diphosphate in the cytosol. Glutamyl-tRNA synthetase (EC 6.1.1.17), encoded by B389_RS0102030.
Subsystem: tRNA Charging

- Mercury + Nicotinamide adenine dinucleotide phosphate <=> proton + Hg2+ + Nicotinamide adenine dinucleotide phosphate - reduced in the cytosol. Hg:NADP+ oxidoreductase, encoded by B389_RS0111825.
Subsystem: Inorganic ion metabolism

- 2-Hydroxy-6-oxo-7-methylocta-2,4-dienoate + Water <=> proton + Isobutyrate, 2-Methylpropanoate + 2-Oxopent-4-enoate in the cytosol. 2-Hydroxy-6-oxo-7-methylocta-2,4-dienoate acylhydrolase, encoded by B389_RS0111700.
- Acetate + proton + 2-Oxopent-4-enoate <=> 2-Hydroxy-6-oxo-hept-2,4-dienoate + Water in the cytosol. 2-hydroxymuconic semi-aldehyde (m-xylene), encoded by B389_RS0111700.
Subsystem: Xylene degradation

- 5(S)-HPETE(1-) + 2 Reduced glutathione => 5(S)-HETE + Oxidized glutathione + Water in the cytosol. Glutathione Peroxidase (EC 1.11.1.9), encoded by WP_001181573.1 or B389_RS0118300.
Subsystem: Arachidonic acid metabolism

- Protein serine <=> [Protein]-D-serine in the cytosol. [Protein]-L-serine epimerase, encoded by B389_RS0118260 or WP_000201799.1.
- ATP + Protein histidine => ADP + proton + Protein N-pros-phosphohistidine in the cytosol. ATP:protein-L-histidine N(pi)-phosphotransferase, encoded by WP_000120656.1 or WP_000095689.1 or B389_RS0120965 or B389_RS0105450.
Subsystem: Histone phosphorylation

- cis-2-Methyl-5-isopropylhexa-2,5-dienal + Water + Nicotinamide adenine dinucleotide <=> cis-2-Methyl-5-isopropylhexa-2,5-dienoic acid + 2 proton + Nicotinamide adenine dinucleotide - reduced in the cytosol. cis-2-Methyl-5-isopropylhexa-2,5-dienal dehydrogenase, encoded by WP_001289141.1 or B389_RS0106555 or WP_000799938.1.
- Water + Nicotinamide adenine dinucleotide + trans-2-Methyl-5-isopropylhexa-2,5-dienal <=> 2 proton + Nicotinamide adenine dinucleotide - reduced + trans-2-Methyl-5-isopropylhexa-2,5-dienoic acid in the cytosol. trans-2-Methyl-5-isopropylhexa-2,5-dienal dehydrogenase, encoded by WP_001289141.1 or WP_000799938.1 or B389_RS0106555.
Subsystem: Limonene and pinene degradation

- 2-Methylnaphthalene + Fumarate => Naphthyl-2-methyl-succinic acid in the cytosol. Spore photoproduct lyase (EC 4.1.99.-), encoded by WP_001076978.1.
Subsystem: Naphthalene degradation

- Ornithine <=> D-ornithinium(1+) in the cytosol. Ornithine racemase, encoded by B389_RS0121690 or B389_RS0105720.
Subsystem: D-Arginine and D-ornithine metabolism

- ATP + Coenzyme A + proton + oxalate(2-) <=> AMP + oxalyl-CoA + Diphosphate in the cytosol. Oxalate:CoA ligase (AMP-forming) (EC 6.2.1.8), encoded by B389_RS0111730 or WP_000153657.1.
Subsystem: Oxalate metabolism

- (Z)-Phenylacetaldehyde oxime <=> Benzyl cyanide + Water in the cytosol. (Z)-phenylacetaldehyde-oxime hydro-lyase, encoded by B389_RS0109600 or B389_RS0118025.
Subsystem: Cyanoamino acid metabolism

- Water + Phosphonoacetaldehyde => Acetaldehyde + hydrogenphosphate in the cytosol. phosphonoacetaldehyde hydrolase (EC 3.11.1.1), encoded by B389_RS0111350 or WP_001637082.1.
Subsystem: Aminophosphonate metabolism

- Water + pantetheine => cysteaminium + (R)-Pantothenate in the cytosol. (R)-Pantetheine Amidohydrolase (EC 3.5.1.92), encoded by B389_RS0101130 or WP_000368449.1.
- N-[(R)-pantothenoyl]-L-cysteinate + ATP <=> N-((R)-4-Phosphopantothenoyl)-L-cysteine + ADP + proton in the cytosol. ATP:Pantothenate 4-Phosphotransferase (EC 2.7.1.33), encoded by B389_RS0119085.
Subsystem: CoA catabolism

- Water + Diphosphate => proton + 2 hydrogenphosphate in the cytosol. Inorganic Diphosphatase (EC 3.6.1.1), encoded by (WP_000055079.1 or B389_RS0100335) or WP_001231951.1.
Subsystem: Oxidative phosphorylation

- ATP + Lipoate <=> lipoyl-AMP(1-) + Diphosphate in the cytosol. RE1944 (EC 2.3.1.65), encoded by B389_RS0112935 or B389_RS0112930.
Subsystem: Lipoate metabolism

- Water + 1-phosphatidyl-1D-myo-inositol 3-phosphate(3-) <=> 1-phosphatidyl-1D-myo-inositol(1-) + hydrogenphosphate in the cytosol. RE3270C, encoded by WP_000106852.1.
Subsystem: Phosphatidylinositol phosphate metabolism

- Water + Sedoheptulose 1,7-bisphosphate => hydrogenphosphate + Sedoheptulose 7-phosphate in the cytosol. Sedoheptulose 1,7-bisphosphate 1-phosphohydrolase, encoded by B389_RS0111930.
Subsystem: Carbon fixation in photosynthetic organisms

- S-Adenosyl-L-methionine + Phospholipid olefinic fatty acid <=> S-Adenosyl-L-homocysteine + proton + Phospholipid methylene fatty acid in the cytosol. S-Adenosyl-L-methionine:unsaturated-phospholipid methyltransferase, encoded by B389_RS0121630.
Subsystem: Isoquinoline alkaloid biosynthesis

- Nicotinamide adenine dinucleotide + 5beta-cholestane-3alpha,7alpha,26-triol <=> proton + Nicotinamide adenine dinucleotide - reduced + 3alpha,7alpha-dihydroxy-5beta-cholestan-26-al in the cytosol. Alcohol Dehydrogenase Bile Acid Biosynthesis, encoded by B389_RS0104850 or B389_RS0100070 or WP_000152557.1 or B389_RS0107545 or WP_000864929.1.
Subsystem: Bile acid synthesis